Cardiolipin Biosynthesis CL(i-12:0/i-18:0/i-16:0/i-12:0) (SMP0053187, PW054095)

Organism: Homo sapiens
Category: Disease

Summary
Cardiolipin (CL) is an important component of the inner mitochondrial membrane where it constitutes about 20% of the total lipid composition. It is essential for the optimal function of numerous enzymes that are involved in mitochondrial energy metabolism. (Wikipedia) Cardiolipin biosynthesis occurs mainly in the mitochondria, but there also exists an alternative synthesis route for CDP-diacylglycerol that takes place in the endoplasmic reticulum. This second route may supplement this pathway. All membrane-localized enzymes are coloured dark green in the image. First, dihydroxyacetone phosphate (or glycerone phosphate) from glycolysis is used by the cytosolic enzyme glycerol-3-phosphate dehydrogenase [NAD(+)] to synthesize sn-glycerol 3-phosphate. Second, the mitochondrial outer membrane enzyme glycerol-3-phosphate acyltransferase esterifies an acyl-group to the sn-1 position of sn-glycerol 3-phosphate to form 1-acyl-sn-glycerol 3-phosphate (lysophosphatidic acid or LPA). Third, the enzyme 1-acyl-sn-glycerol-3-phosphate acyltransferase converts LPA into phosphatidic acid (PA or 1,2-diacyl-sn-glycerol 3-phosphate) by esterifying an acyl-group to the sn-2 position of the glycerol backbone. PA is then transferred to the inner mitochondrial membrane to continue cardiolipin synthesis. Fourth, magnesium-dependent phosphatidate cytidylyltransferase catalyzes the conversion of PA into CDP-diacylglycerol. Fifth, CDP-diacylglycerol--glycerol-3-phosphate 3-phosphatidyltransferase synthesizes phosphatidylglycerophosphate (PGP). Sixth, phosphatidylglycerophosphatase and protein-tyrosine phosphatase dephosphorylates PGP to form phosphatidylglycerol (PG). Last, cardiolipin synthase catalyzes the synthesis of cardiolipin by transferring a phosphatidyl group from a second CDP-diacylglycerol to PG. It requires a divalent metal cation cofactor. Newly synthesized cardiolipins undergo remodeling, a process carried out by the enzyme tafazzin. A mutated tafazzin gene disrupts this post-synthetic remodeling and causes Barth syndrome (BTHS), an X-linked human disease (PMID: 16973164). BTHS patients seem to lack acyl specificity and consequently, many potential cardiolipin species can exist (PMID: 16226238).

Steps
1. NADH + Dihydroxyacetone phosphate + Hydrogen Ion => NAD + Glycerol 3-phosphate; catalyst: Glycerol-3-phosphate dehydrogenase [NAD(+)], cytoplasmic (GPD1)
2. Isododecanoyl-CoA + Glycerol 3-phosphate => Coenzyme A + LPA(i-12:0/0:0); catalyst: Glycerol-3-phosphate acyltransferase 1, mitochondrial (GPAM)
3. LPA(i-12:0/0:0) + Isooctadecanoyl-CoA => Coenzyme A + PA(i-12:0/i-18:0); catalyst: 1-acyl-sn-glycerol-3-phosphate acyltransferase epsilon (AGPAT5)
4. Cytidine triphosphate + PA(i-12:0/i-18:0) => CDP-DG(i-12:0/i-18:0) + Pyrophosphate; catalyst: Phosphatidate cytidylyltransferase 2 (CDS2); EC 2.7.7.41
5. CDP-DG(i-12:0/i-18:0) + Glycerol 3-phosphate => Cytidine monophosphate + PGP(i-12:0/i-18:0); catalyst: CDP-diacylglycerol--glycerol-3-phosphate 3-phosphatidyltransferase, mitochondrial (PGS1); EC 2.7.8.5
6. Water + PGP(i-12:0/i-18:0) => PG(i-12:0/i-18:0) + Phosphate; catalyst: Phosphatidylglycerophosphatase and protein-tyrosine phosphatase 1 (PTPMT1)
7. CDP-DG(i-16:0/i-12:0) + PG(i-12:0/i-18:0) => Cytidine monophosphate + CL(i-12:0/i-18:0/i-16:0/i-12:0); catalyst: Cardiolipin synthase (CRLS1)

Linked pathways
Glycolysis via Dihydroxyacetone phosphate

Proteins
Phosphatidate cytidylyltransferase 2 (CDS2, O95674); Cardiolipin synthase (CRLS1, Q9UJA2); CDP-diacylglycerol--glycerol-3-phosphate 3-phosphatidyltransferase, mitochondrial (PGS1, Q32NB8); Glycerol-3-phosphate acyltransferase 1, mitochondrial (GPAM, Q9HCL2); Glycerol-3-phosphate dehydrogenase [NAD(+)], cytoplasmic (GPD1, P21695); Phosphatidylglycerophosphatase and protein-tyrosine phosphatase 1 (PTPMT1, Q8WUK0); 1-acyl-sn-glycerol-3-phosphate acyltransferase epsilon (AGPAT5, Q9NUQ2)

Metabolites
CDP-DG(i-12:0/i-18:0); CDP-DG(i-16:0/i-12:0); CL(i-12:0/i-18:0/i-16:0/i-12:0); Coenzyme A; Cytidine monophosphate; Cytidine triphosphate; Dihydroxyacetone phosphate; Glycerol 3-phosphate; Hydrogen Ion; Isododecanoyl-CoA; Isooctadecanoyl-CoA; LPA(i-12:0/0:0); NAD; NADH; PA(i-12:0/i-18:0); PG(i-12:0/i-18:0); PGP(i-12:0/i-18:0); Phosphate; Pyrophosphate; Water

References
PMID 16678169, PMID 21173190, PMID 22409430, PMID 18238778, PMID 16460752, PMID 24549054, PMID 7772607, PMID 14702039, PMID 17974005